AGORA2 Edwardsiella tarda DT: Pyrimidine synthesis
Organism: Edwardsiella tarda DT
23 reactions and 29 genes.

1. Carbamoyl-Phosphate Synthase (Glutamine-Hydrolysing) (CBPS), EC 6.3.5.5
   2 ATP + L-glutamine + H2O + Bicarbonate -> 2 ADP + Carbamoyl phosphate + L-glutamate + 2 H+ + phosphate  (cytosol)
   Genes: ETDT_RS05765 and ETDT_RS05770

2. aspartate carbamoyltransferase (ASPCT), EC 2.1.3.2
   L-aspartate + Carbamoyl phosphate -> N-Carbamoyl-L-aspartate + H+ + phosphate  (cytosol)
   Genes: (ETDT_RS12220 or WP_035605867.1) or ETDT_RS12225

3. Dihydroorotase (DHORTS), EC 3.5.2.3
   (S)-dihydroorotate + H2O <-> N-Carbamoyl-L-aspartate + H+  (cytosol)
   Genes: pyrC or ETDT_RS05450

4. CTP Synthase (Glutamine) (CTPS2), EC 6.3.4.2
   ATP + L-glutamine + H2O + UTP -> ADP + CTP + L-glutamate + 2 H+ + phosphate  (cytosol)
   Genes: ETDT_RS16390 or (WP_035603081.1 or ETDT_RS04675)

5. dihydoorotic acid dehydrogenase (quinone8) (DHORD2), EC 1.3.5.2
   (S)-dihydroorotate + Ubiquinone-8 -> Orotate + Ubiquinol-8  (cytosol)
   Genes: ETDT_RS13290

6. Orotidine-5-phosphate pyrophosphate phosphoribosyltransferase (OROTPT), EC 2.4.2.10
   Orotate + 5-Phospho-alpha-D-ribose 1-diphosphate -> Orotidine 5-phosphate + Diphosphate  (cytosol)
   Genes: (ETDT_RS17300 or pyrE) or (ETDT_RS16530 or purF)

7. Orotidine-5-Phosphate Decarboxylase (OMPDC), EC 4.1.1.23
   H+ + Orotidine 5-phosphate -> CO2 + UMP  (cytosol)
   Genes: pyrF or ETDT_RS05340

8. dihydroorotic acid (menaquinone-8) (DHORD5), EC 1.3.5.2
   (S)-dihydroorotate + Menaquinone 8 -> Menaquinol 8 + Orotate  (cytosol)
   Genes: ETDT_RS13290

9. Uridine Kinase (ATP:Uridine) (URIK1), EC 2.7.1.213, 2.7.1.48
   ATP + Uridine -> ADP + H+ + UMP  (cytosol)
   Genes: ETDT_RS13620 or udk or (ETDT_RS15175 or WP_035607125.1)

10. cytidine kinase (dCTP:Cytidine) (URIK10), EC 2.7.1.48
   Cytidine + dCTP -> CMP + dCDP + H+  (cytosol)
   Genes: ETDT_RS13620 or (ETDT_RS15175 or WP_035607125.1)

11. cytidine kinase (dUTP:Cytidine) (URIK11), EC 2.7.1.48
   Cytidine + dUTP -> CMP + dUDP + H+  (cytosol)
   Genes: ETDT_RS13620 or (WP_035607125.1 or ETDT_RS15175)

12. cytidine kinase (dATP:Cytidine) (URIK12), EC 2.7.1.48
   Cytidine + dATP -> CMP + dADP + H+  (cytosol)
   Genes: ETDT_RS13620 or (WP_035607125.1 or ETDT_RS15175)

13. cytidine kinase (dGTP:Cytidine) (URIK13), EC 2.7.1.48
   Cytidine + dGTP -> CMP + dGDP + H+  (cytosol)
   Genes: ETDT_RS13620 or (ETDT_RS15175 or WP_035607125.1)

14. cytidine kinase (dTTP:Cytidine) (URIK14), EC 2.7.1.48
   Cytidine + dTTP -> CMP + dTDP + H+  (cytosol)
   Genes: ETDT_RS13620 or (ETDT_RS15175 or WP_035607125.1)

15. uridine kinase (GTP:Uridine) (URIK2), EC 2.7.1.48
   GTP + Uridine -> GDP + H+ + UMP  (cytosol)
   Genes: ETDT_RS13620 or udk or (ETDT_RS15175 or WP_035607125.1)

16. uridine kinase (ITP:Uridine) (URIK3), EC 2.7.1.48
   ITP(3-) + Uridine -> H+ + IDP(3-) + UMP  (cytosol)
   Genes: ETDT_RS13620 or udk or (ETDT_RS15175 or WP_035607125.1)

17. uridine kinase (UTP:Uridine) (URIK4), EC 2.7.1.48
   Uridine + UTP -> H+ + UDP + UMP  (cytosol)
   Genes: ETDT_RS13620 or (ETDT_RS15175 or WP_035607125.1)

18. uridine kinase (dCTP:Uridine) (URIK5), EC 2.7.1.48
   dCTP + Uridine -> dCDP + H+ + UMP  (cytosol)
   Genes: ETDT_RS13620 or (WP_035607125.1 or ETDT_RS15175)

19. uridine kinase (dUTP:Uridine) (URIK6), EC 2.7.1.48
   dUTP + Uridine -> dUDP + H+ + UMP  (cytosol)
   Genes: ETDT_RS13620 or (WP_035607125.1 or ETDT_RS15175)

20. uridine kinase (dATP:Uridine) (URIK7), EC 2.7.1.48
   dATP + Uridine -> dADP + H+ + UMP  (cytosol)
   Genes: ETDT_RS13620 or (WP_035607125.1 or ETDT_RS15175)

21. uridine kinase (dGTP:Uridine) (URIK8), EC 2.7.1.48
   dGTP + Uridine -> dGDP + H+ + UMP  (cytosol)
   Genes: ETDT_RS13620 or (WP_035607125.1 or ETDT_RS15175)

22. uridine kinase (dTTP:Uridine) (URIK9), EC 2.7.1.48
   dTTP + Uridine -> dTDP + H+ + UMP  (cytosol)
   Genes: ETDT_RS13620 or (ETDT_RS15175 or WP_035607125.1)

23. yUMP synthetase (YUMPS), EC 4.2.1.70
   alpha-D-Ribose 5-phosphate + uracil <-> H2O + Pseudouridine 5-phosphate  (cytosol)
   Genes: (ETDT_RS15700 and ETDT_RS16500) or (ETDT_RS02215 and ETDT_RS09345 and ETDT_RS05190 and ETDT_RS05435 and ETDT_RS05825 and ETDT_RS04460)

Genes: ETDT_RS12220, WP_035605867.1, ETDT_RS12225, ETDT_RS05765, ETDT_RS05770, ETDT_RS16390, WP_035603081.1, ETDT_RS04675, ETDT_RS13290, pyrC, ETDT_RS05450, pyrF, ETDT_RS05340, ETDT_RS17300, pyrE, ETDT_RS16530, purF, ETDT_RS13620, udk, ETDT_RS15175, WP_035607125.1, ETDT_RS15700, ETDT_RS16500, ETDT_RS02215, ETDT_RS09345, ETDT_RS05190, ETDT_RS05435, ETDT_RS05825, ETDT_RS04460